One subsystem of Burkholderia.gladioli_7_model (LanCong07/maize), a genome-scale metabolic model of Burkholderia gladioli: 13 reactions and 2 genes.
The model file names no subsystems; reactions are grouped by the subsystem or pathway that their identifiers have in BiGG, VMH, KEGG or MetaCyc, so a group may be only a fragment of its pathway.

reaction | equation | compartment | EC | gene rule | PMID
Ampicilin  transport out via proton antiport TtgABC system  periplasmexternal | Ampicillin [periplasm] + H+ [periplasm] -> Ampicillin [extracellular space] + H+ [cytosol] | several | - | bin2_fa_57 | -
Chloramphenicol extrusion | Chloramphenicol [cytosol] + H+ [periplasm] -> Chloramphenicol [extracellular space] + H+ [cytosol] | several | - | bin2_fa_57 | -
Formaldehyde extrusion pump | Formaldehyde [cytosol] + H+ [periplasm] -> Formaldehyde [extracellular space] + H+ [cytosol] | several | - | bin2_fa_42 | -
Indole 3 acetic acid export  periplasm | H+ [periplasm] + Indole 3 acetate [cytosol] -> H+ [cytosol] + Indole 3 acetate [periplasm] | several | - | - | -
Indole transport out via proton antiport  cytosolexternal | H+ [periplasm] + Indole [cytosol] -> H+ [cytosol] + Indole [extracellular space] | several | - | bin2_fa_57 | -
Indole transport out via proton antiport  periplasmexternal | H+ [periplasm] + Indole [periplasm] -> H+ [cytosol] + Indole [extracellular space] | several | - | bin2_fa_57 | -
M xylene  transport out via proton antiport  cytosolexternal | H+ [periplasm] + M-Xylene [cytosol] -> H+ [cytosol] + M-Xylene [extracellular space] | several | - | bin2_fa_57 | -
M xylene transport out via proton antiport  periplasmexternal | H+ [periplasm] + M-Xylene [periplasm] -> H+ [cytosol] + M-Xylene [extracellular space] | several | - | bin2_fa_57 | -
P xylene  transport out via proton antiport  cytosolexternal | H+ [periplasm] + P-methyltoluene [cytosol] -> H+ [cytosol] + P-methyltoluene [extracellular space] | several | - | bin2_fa_57 | -
P xylene transport out via proton antiport  periplasmexternal | H+ [periplasm] + P-methyltoluene [periplasm] -> H+ [cytosol] + P-methyltoluene [extracellular space] | several | - | bin2_fa_57 | -
Toluene  transport out via proton antiport  cytosolexternal | H+ [periplasm] + Toluene [cytosol] -> H+ [cytosol] + Toluene [extracellular space] | several | - | bin2_fa_57 | -
Toluene transport out via proton antiport  periplasmexternal | H+ [periplasm] + Toluene [periplasm] -> H+ [cytosol] + Toluene [extracellular space] | several | - | bin2_fa_57 | -
Tetracycline transport via TtgABC  system | H+ [periplasm] + Tetracycline [cytosol] -> H+ [cytosol] + Tetracycline [extracellular space] | several | - | bin2_fa_57 | -

Genes: bin2_fa_57, bin2_fa_42

Subsystem: Transport, solvent extrusion